Pathway: Microbial metabolism in diverse environments - Candidatus Nanosynbacter lyticus
KEGG pathway sox01120
Organism: Candidatus Nanosynbacter lyticus (Prokaryotes > Bacteria > Bacteria incertae sedis > Nanosynbacter)
Genes are placed on KEGG's reference pathway by orthology. The organism may not use every step.
Class: Pathway map

## Reductive pentose phosphate cycle (Calvin cycle) (module M00165, partly present)
1) CO2 + D-Ribulose 1,5-bisphosphate <=> 3-Phospho-D-glycerate. Reaction R00024. No gene is listed for this step.
2) 3-Phospho-D-glycerate <=> 3-Phospho-D-glyceroyl phosphate. ATP + 3-Phospho-D-glycerate <=> ADP + 3-Phospho-D-glyceroyl phosphate (R01512, EC 2.7.2.3). Catalysed by phosphoglycerate kinase: pgk (TM7x_02895).
3) 3-Phospho-D-glyceroyl phosphate <=> D-Glyceraldehyde 3-phosphate. D-Glyceraldehyde 3-phosphate + Orthophosphate + NAD+ <=> 3-Phospho-D-glyceroyl phosphate + NADH + H+ (R01061, EC 1.2.1.12). Catalysed by glyceraldehyde 3-phosphate dehydrogenase (phosphorylating): TM7x_02455.
4) D-Glyceraldehyde 3-phosphate <=> Glycerone phosphate (R01015, EC 5.3.1.1). Catalysed by triosephosphate isomerase (TIM): tpiA (TM7x_02890).
5) D-Glyceraldehyde 3-phosphate + Glycerone phosphate <=> D-Fructose 1,6-bisphosphate. D-Fructose 1,6-bisphosphate <=> Glycerone phosphate + D-Glyceraldehyde 3-phosphate (R01068, EC 4.1.2.13). Catalysed by fructose-bisphosphate aldolase, class II: TM7x_02420.
6) D-Fructose 1,6-bisphosphate <=> D-Fructose 6-phosphate. Reaction R00762. No gene is listed for this step.
7) D-Fructose 6-phosphate + D-Glyceraldehyde 3-phosphate <=> D-Erythrose 4-phosphate + D-Xylulose 5-phosphate (R01067, EC 2.2.1.1). Catalysed by transketolase: TM7x_02430, TM7x_02435.
8) D-Erythrose 4-phosphate + Glycerone phosphate <=> Sedoheptulose 1,7-bisphosphate. Sedoheptulose 1,7-bisphosphate <=> Glycerone phosphate + D-Erythrose 4-phosphate (R01829, EC 4.1.2.13). Catalysed by fructose-bisphosphate aldolase, class II: TM7x_02420.
9) From the product of step 7: D-Erythrose 4-phosphate + D-Fructose 6-phosphate <=> Sedoheptulose 7-phosphate + D-Glyceraldehyde 3-phosphate. Reaction R08575. No gene is listed for this step.
10) From the product of step 8: Sedoheptulose 1,7-bisphosphate <=> Sedoheptulose 7-phosphate. Reaction R01845. No gene is listed for this step.
11) Sedoheptulose 7-phosphate + D-Glyceraldehyde 3-phosphate <=> D-Ribose 5-phosphate + D-Xylulose 5-phosphate (R01641, EC 2.2.1.1). Catalysed by transketolase: TM7x_02430, TM7x_02435.
12) D-Ribose 5-phosphate <=> D-Ribulose 5-phosphate (R01056, EC 5.3.1.6). Catalysed by ribose 5-phosphate isomerase B: TM7x_02445.
13) From the product of step 11: D-Xylulose 5-phosphate <=> D-Ribulose 5-phosphate. D-Ribulose 5-phosphate <=> D-Xylulose 5-phosphate (R01529, EC 5.1.3.1). Catalysed by ribulose-phosphate 3-epimerase: TM7x_02440.
14) D-Ribulose 5-phosphate <=> D-Ribulose 1,5-bisphosphate. Reaction R01523. No gene is listed for this step.

## Pentose phosphate pathway (Pentose phosphate cycle) (module M00004, partly present)
1) beta-D-Glucose 6-phosphate <=> D-Glucono-1,5-lactone 6-phosphate. Reaction R02736 or R10907. No gene is listed for this step.
2) D-Glucono-1,5-lactone 6-phosphate <=> 6-Phospho-D-gluconate. Reaction R02035. No gene is listed for this step.
3) 6-Phospho-D-gluconate <=> D-Ribulose 5-phosphate. Reaction R01528 or R10221. No gene is listed for this step.
4) D-Ribulose 5-phosphate <=> D-Xylulose 5-phosphate. Reaction R01529 (TM7x_02440), as in step 13 of module M00165.
5) From the product of step 3: D-Ribulose 5-phosphate <=> D-Ribose 5-phosphate. Reaction R01056 (TM7x_02445), as in step 12 of module M00165.
6) D-Ribose 5-phosphate + D-Xylulose 5-phosphate <=> Sedoheptulose 7-phosphate + D-Glyceraldehyde 3-phosphate. Reaction R01641 (TM7x_02430, TM7x_02435), as in step 11 of module M00165.
7) Sedoheptulose 7-phosphate + D-Glyceraldehyde 3-phosphate <=> D-Erythrose 4-phosphate + D-Fructose 6-phosphate. Reaction R08575. No gene is listed for this step.
8) D-Erythrose 4-phosphate + D-Xylulose 5-phosphate <=> D-Fructose 6-phosphate + D-Glyceraldehyde 3-phosphate. Reaction R01067 (TM7x_02430, TM7x_02435), as in step 7 of module M00165.
9) D-Fructose 6-phosphate <=> alpha-D-Glucose 6-phosphate. alpha-D-Glucose 6-phosphate <=> D-Fructose 6-phosphate (R13199, EC 5.3.1.9). Catalysed by glucose/mannose-6-phosphate isomerase: TM7x_00195.
10) alpha-D-Glucose 6-phosphate <=> beta-D-Glucose 6-phosphate (R02739, EC 5.3.1.9). Catalysed by glucose/mannose-6-phosphate isomerase: TM7x_00195.

## Further reactions
Glycine <=> L-Serine. 5,10-Methylenetetrahydrofolate + Glycine + H2O <=> Tetrahydrofolate + L-Serine (R00945, EC 2.1.2.1). Catalysed by glycine hydroxymethyltransferase: glyA (TM7x_02970).
2-Phospho-D-glycerate <=> Phosphoenolpyruvate. 2-Phospho-D-glycerate <=> Phosphoenolpyruvate + H2O (R00658, EC 4.2.1.11). Catalysed by enolase 1/2/3: eno (TM7x_01645).
10-Formyltetrahydrofolate <=> 5,10-Methenyltetrahydrofolate. 5,10-Methenyltetrahydrofolate + H2O <=> 10-Formyltetrahydrofolate + H+ (R01655, EC 3.5.4.9). Catalysed by methylenetetrahydrofolate dehydrogenase (NADP+) / methenyltetrahydrofolate cyclohydrolase: TM7x_02930.
5,10-Methenyltetrahydrofolate <=> 5,10-Methylenetetrahydrofolate. 5,10-Methylenetetrahydrofolate + NADP+ <=> 5,10-Methenyltetrahydrofolate + NADPH (R01220, EC 1.5.1.5). Catalysed by methylenetetrahydrofolate dehydrogenase (NADP+) / methenyltetrahydrofolate cyclohydrolase: TM7x_02930.
Pyruvate <=> Phosphoenolpyruvate. ATP + Pyruvate <=> ADP + Phosphoenolpyruvate (R00200, EC 2.7.1.40). Catalysed by pyruvate kinase: TM7x_02900.
L-Serine <=> 5,10-Methylenetetrahydromethanopterin. L-Serine + 5,6,7,8-Tetrahydromethanopterin <=> 5,10-Methylenetetrahydromethanopterin + Glycine + H2O (R09099, EC 2.1.2.1). Catalysed by glycine hydroxymethyltransferase: glyA.
2-Phospho-D-glycerate <=> 3-Phospho-D-glycerate (R01518, EC 5.4.2.11). Catalysed by 2,3-bisphosphoglycerate-dependent phosphoglycerate mutase: TM7x_03065.
alpha-D-Glucose 6-phosphate <=> beta-D-Fructose 6-phosphate (R02740, EC 5.3.1.9). Catalysed by glucose/mannose-6-phosphate isomerase: TM7x_00195.
Carbamoyl phosphate <=> Ammonia + CO2. ATP + Ammonia + HCO3- <=> ADP + Carbamoyl phosphate + H2O (R00150, EC 2.7.2.2). Catalysed by carbamate kinase: TM7x_03425.
D-Glucose 1-phosphate <=> UDP-glucose. UTP + D-Glucose 1-phosphate <=> Diphosphate + UDP-glucose (R00289, EC 2.7.7.9). Catalysed by UTP--glucose-1-phosphate uridylyltransferase: TM7x_00835, TM7x_02365.
D-Fructose 1-phosphate <=> Glycerone phosphate. D-Fructose 1-phosphate <=> Glycerone phosphate + D-Glyceraldehyde (R02568, EC 4.1.2.13). Catalysed by fructose-bisphosphate aldolase, class II: TM7x_02420.
(S)-Lactate <=> Pyruvate. (S)-Lactate + NAD+ <=> Pyruvate + NADH + H+ (R00703, EC 1.1.1.27). Catalysed by L-lactate dehydrogenase: ldh (TM7x_01995).
D-Allose 6-phosphate <=> D-Allulose 6-phosphate (R09030, EC 5.3.1.6). Catalysed by ribose 5-phosphate isomerase B: TM7x_02445.
